Terpenoid backbone biosynthesis in Homo sapiens
Subsystem of blankName (QuantitativeBiology/ai-hackathon-humangem), a genome-scale metabolic model of Homo sapiens. It holds 18 reactions and 15 genes.

reaction | equation | compartment | EC | gene rule | PMID
acetyl-CoA:acetoacetyl-CoA C-acetyltransferase (thioester-hydrolysing, carboxymethyl-forming) | acetoacetyl-CoA + acetyl-CoA + H2O → CoA + H+ + HMG-CoA | mitochondria | 2.3.3.10 | HMGCS2 | 11479731, 11087424, 11108725, 1358203, 7893153
(2E,6E)-farnesyl-diphosphate:isopentenyl-diphosphate farnesyltranstransferase (adding 7 isopentenyl units) | farnesyl-PP + 7 isopentenyl-pPP → all-trans-decaprenyl-diphosphate + 7 PPi | cytosol | 2.5.1.91 | PDSS1 or PDSS2 | -
solanesyl-diphosphate:4-hydroxybenzoate nonaprenyltransferase | 4-hydroxybenzoate + all-trans-decaprenyl-diphosphate → 3-decaprenyl-4-hydroxybenzoate + PPi | mitochondria | 2.5.1.39 | COQ2 | -
MAR06904 | 3-decaprenyl-4-hydroxybenzoate + H+ + NADPH + O2 → 3,4-dihydroxy-5-all-trans-decaprenylbenzoate + H2O + NADP+ | mitochondria | 1.14.13.- | COQ6 | -
MAR06905 | 3,4-dihydroxy-5-all-trans-decaprenylbenzoate + SAM → 3-methoxy-4-hydroxy-5-all-trans-decaprenylbenzoate + H+ + SAH | mitochondria | 2.1.1.114 | COQ3 | -
MAR06906 | 3-methoxy-4-hydroxy-5-all-trans-decaprenylbenzoate + H+ → 2-methoxy-6-(all-trans-decaprenyl)phenol + CO2 | mitochondria | 4.1.1.- | - | -
MAR06907 | 2-methoxy-6-(all-trans-decaprenyl)phenol + H+ + NADPH + O2 → 2-methoxy-6-all trans-decaprenyl-2-methoxy-1,4-benzoquinol + H2O + NADP+ | mitochondria | 1.14.13.- | COQ6 | -
MAR06908 | 2-methoxy-6-all trans-decaprenyl-2-methoxy-1,4-benzoquinol + SAM → 6-methoxy-3-methyl-2-all-trans-decaprenyl-1,4-benzoquinol + H+ + SAH | mitochondria | 2.1.1.201 | COQ5 | -
MAR06909 | 6-methoxy-3-methyl-2-all-trans-decaprenyl-1,4-benzoquinol + H+ + NADPH + O2 → 3-demethylubiquinol-10 + H2O + NADP+ | mitochondria | 1.14.-.- | COQ7 | -
MAR06910 | 3-demethylubiquinol-10 + SAM → H+ + SAH + ubiquinol | mitochondria | 2.1.1.64 | COQ3 | -
S-(2E,6E)-farnesyl-L-cysteine oxidase | farnesylcysteine + H2O + O2 → 2-trans,6-trans-farnesal + cysteine + H2O2 | cytosol | 1.8.3.5, 1.8.3.6 | PCYOX1 | -
MAR07165 | [protein] + cysteine → [protein]-L-cysteine + H2O | cytosol | - | - | -
farnesyl-diphosphate:protein-cysteine farnesyltransferase | [protein]-L-cysteine + farnesyl-PP → PPi + S-farnesyl-protein | cytosol | 2.5.1.58 | FNTA and FNTB | -
CAAX protease | H2O + S-farnesyl-protein → [protein C terminal]-S-farnesyl-L-cysteine + protein N terminal | cytosol | 3.4.22.- | ZMPSTE24 | -
S-Adenosyl-L-methionine:protein-C-terminal-S-farnesyl-L-cysteine O-methyltransferase | [protein C terminal]-S-farnesyl-L-cysteine + SAM → [protein C terminal]-S-farnesyl-L-cysteine-methyl ester + SAH | cytosol | 2.1.1.100 | ICMT | -
MAR07169 | [protein C terminal]-S-farnesyl-L-cysteine-methyl ester + H2O → protein C terminal + S-[(2E,6E)-farnesyl]-L-cysteine methyl ester | cytosol | - | - | -
NADH:phylloquinone oxidoreductase | H+ + NADH + phylloquinone → NAD+ + phylloquinol | cytosol | 1.6.5.2 | NQO1 | -
MAR20098 | farnesyl-PP + 5 isopentenyl-pPP → 5 PPi + dehydrodolichol-diphosphate | endoplasmic reticulum | 2.5.1.87 | DHDDS | -

Genes: HMGCS2, PDSS1, PDSS2, COQ2, COQ6, COQ3, COQ5, COQ7, FNTA, FNTB, ZMPSTE24, ICMT, PCYOX1, NQO1, DHDDS